NAD metabolism in Acinetobacter calcoaceticus ANC 3680
Subsystem of AGORA2 Acinetobacter calcoaceticus ANC 3680, a genome-scale metabolic model of Acinetobacter calcoaceticus ANC 3680, version 2.01. It holds 23 reactions and 29 genes.

reaction | equation | compartment | EC | gene rule | PMID
L-aspartate oxidase | L-aspartate + Water + O2 → Hydrogen peroxide + Ammonium + Oxaloacetate | cytosol | 1.4.3.16 | WP_005038895.1 or F937_RS07735 | -
L-aspartate oxidase | L-aspartate + Nicotinamide adenine dinucleotide → 2 proton + Iminoaspartate + Nicotinamide adenine dinucleotide - reduced | cytosol | 1.4.3.16 | DY143_RS02935 | -
quinolinate synthase | Dihydroxyacetone phosphate + Iminoaspartate → 2 Water + hydrogenphosphate + quinolinate(2-) | cytosol | 4.1.99.- | 1217653.3.3746.peg | -
Nicotinate-Nucleotide Diphosphorylase (Carboxylating) | 2 proton + 5-Phospho-alpha-D-ribose 1-diphosphate + quinolinate(2-) → Carbon dioxide + Nicotinate D-ribonucleotide + Diphosphate | cytosol | 2.4.2.19 | 1217653.3.827.peg | -
Nicotinate-Nucleotide Adenylyltransferase | ATP + proton + Nicotinate D-ribonucleotide → Deamino-NAD+ + Diphosphate | cytosol | 2.7.7.1, 2.7.7.18 | 1217653.3.1487_6.peg | -
NAD synthase (nh3) | ATP + Deamino-NAD+ + Ammonium → AMP + proton + Nicotinamide adenine dinucleotide + Diphosphate | cytosol | 6.3.1.5, 6.3.5.1 | 1217653.3.3599.peg | -
NAD Synthase (Glutamine-Hydrolysing) | ATP + Deamino-NAD+ + L-glutamine + Water → AMP + L-glutamate + proton + Nicotinamide adenine dinucleotide + Diphosphate | cytosol | 6.3.5.1 | F937_RS18135 or WP_005038864.1 | -
Nicotinate-nucleotide dimethylbenzimidazole phosphoribosyltransferase | 5,6-Dimethylbenzimidazole + Nicotinate D-ribonucleotide → N1-(5-Phospho-alpha-D-ribosyl)-5,6-dimethylbenzimidazole + proton + Nicotinate | cytosol | 2.4.2.21 | WP_005040985.1 or F937_RS13440 | -
NAPRTase | proton + Nicotinate + 5-Phospho-alpha-D-ribose 1-diphosphate → Nicotinate D-ribonucleotide + Diphosphate | cytosol | 2.4.2.11 | WP_005040503.1 or F937_RS05035 or WP_005037924.1 | -
Nicotinate D-Ribonucleotide Phosphohydrolase | Water + Nicotinate D-ribonucleotide → Nicotinate D-ribonucleoside + hydrogenphosphate | cytosol | 3.1.3.-, 3.1.3.5 | F937_RS12840 | -
nucleotide phosphatase | proton + Nicotinate + alpha-D-Ribose 1-phosphate ⇌ Nicotinate D-ribonucleoside + hydrogenphosphate | cytosol | 2.4.2.1 | F937_RS04865 | -
L-aspartate oxidase | L-aspartate + Fumarate → proton + Iminoaspartate + Succinate | cytosol | 1.4.3.16 | - | -
L-aspartate oxidase | L-aspartate + O2 → Hydrogen peroxide + proton + Iminoaspartate | cytosol | 1.4.3.16 | 1217653.3.1507.peg | -
L-aspartate:nad[c]P+ oxidoreductase (deaminating) | L-aspartate + Nicotinamide adenine dinucleotide phosphate → 2 proton + Iminoaspartate + Nicotinamide adenine dinucleotide phosphate - reduced | cytosol | 1.4.1.21 | DY143_RS02935 | -
NAD Kinase | ATP + Nicotinamide adenine dinucleotide → ADP + proton + Nicotinamide adenine dinucleotide phosphate | cytosol | 2.7.1.23 | F937_RS09110 | -
NAD kinase (dTTP) | dTTP + Nicotinamide adenine dinucleotide → dTDP + proton + Nicotinamide adenine dinucleotide phosphate | cytosol | 2.7.1.23 | F937_RS09110 | -
NADP phosphatase | Water + Nicotinamide adenine dinucleotide phosphate → Nicotinamide adenine dinucleotide + hydrogenphosphate | cytosol | 3.1.3.-, 3.1.3.1, 3.1.3.2 | WP_005042746.1 | -
NAD(P) transhydrogenase (B-specific) | Nicotinamide adenine dinucleotide + Nicotinamide adenine dinucleotide phosphate - reduced ⇌ Nicotinamide adenine dinucleotide - reduced + Nicotinamide adenine dinucleotide phosphate | cytosol | 1.6.1.1 | F937_RS08605 or (F937_RS01645 or F937_RS01650) or F937_RS01640 | -
nicotinamide-nucleotide adenylyltransferase | ATP + proton + NMN → Nicotinamide adenine dinucleotide + Diphosphate | cytosol | 2.7.7.1, 2.7.7.18 | F937_RS07635 | -
NMN phosphatase | ADP + proton + NMN → ATP + N-Ribosylnicotinamide | cytosol | 3.1.3.2 | F937_RS04335 | -
Purine-Nucleoside Phosphorylase | hydrogenphosphate + N-Ribosylnicotinamide ⇌ proton + Nicotinamide + alpha-D-Ribose 1-phosphate | cytosol | 2.4.2.-, 2.4.2.1 | F937_RS04865 | -
Nicotinamide Ribotide (NMN) Synthetase | proton + Nicotinamide + 5-Phospho-alpha-D-ribose 1-diphosphate → NMN + Diphosphate | cytosol | 2.4.2.12 | F937_RS12210 | -
nicotinamidase | Water + Nicotinamide → Nicotinate + Ammonium | cytosol | 3.5.1.19 | WP_005037857.1 or F937_RS04850 or DY143_RS17750 | -